A KEGG organism pathway
Organism: Leisingera sp. NJS204 (Prokaryotes > Bacteria > Alphaproteobacteria > Leisingera) (part 4 of 8)
The steps and any description are KEGG's general ones. This genome's genes are matched to them by orthology.

## Reaction sequence 62
Step 8: Coproporphyrinogen III <=> Protoporphyrinogen IX. Coproporphyrinogen III + Oxygen <=> Protoporphyrinogen IX + 2 CO2 + 2 H2O (R03220, EC 1.3.3.3). Catalysed by coproporphyrinogen III oxidase: ETW24_03540. Alternatively: Coproporphyrinogen III + 2 S-Adenosyl-L-methionine <=> Protoporphyrinogen IX + 2 CO2 + 2 L-Methionine + 2 5'-Deoxyadenosine (R06895, EC 1.3.98.3). Catalysed by oxygen-independent coproporphyrinogen III oxidase: hemN (ETW24_03420), hemN (ETW24_20205).
Step 9: Protoporphyrinogen IX <=> Protoporphyrin. Protoporphyrinogen IX + 3 Acceptor <=> Protoporphyrin + 3 Reduced acceptor (R12605, EC 1.3.99.-). Catalysed by protoporphyrinogen IX oxidase: ETW24_19965.
Step 10: Protoporphyrin <=> Heme. Protoporphyrin + Fe2+ <=> Heme + 2 H+ (R00310, EC 4.98.1.1). Catalysed by protoporphyrin/coproporphyrin ferrochelatase: ETW24_19765.

## Reaction sequence 63 (genes listed for only part of it)
Step 1: Acetyl-CoA <=> Pyruvate. Reaction R01196 or R10866. No gene is listed for this step.
Step 2: Pyruvate <=> Phosphoenolpyruvate. Reaction R00206 (ETW24_14405), as in step 2 of reaction sequence 53.
Step 3: Phosphoenolpyruvate <=> Oxaloacetate. Orthophosphate + Oxaloacetate <=> H2O + Phosphoenolpyruvate + CO2 (R00345, EC 4.1.1.31). Catalysed by phosphoenolpyruvate carboxylase: ETW24_17880.
  Alternative to steps 2-3: Pyruvate <=> Oxaloacetate. ATP + Pyruvate + HCO3- <=> ADP + Orthophosphate + Oxaloacetate (R00344, EC 6.4.1.1). Catalysed by pyruvate carboxylase: ETW24_13270.
Step 4: Oxaloacetate <=> (S)-Malate. Reaction R00342 (mdh), as in step 10 of reaction sequence 4.
Step 5: (S)-Malate <=> Fumarate. Reaction R01082 (fumC), as in step 9 of reaction sequence 4.
Step 6: Fumarate <=> Succinate. Reaction R02164 (ETW24_04190, ETW24_04195, sdhC, sdhD), as in step 8 of reaction sequence 4.
Step 7: Succinate <=> Succinyl-CoA. Reaction R00405 (sucD, ETW24_04100), as in step 7 of reaction sequence 4.
Step 8: Succinyl-CoA <=> 2-Oxoglutarate. Reaction R01197. No gene is listed for this step.
Step 9: 2-Oxoglutarate <=> Isocitrate. Reaction R00267 (ETW24_05230), as in step 3 of reaction sequence 4.
Step 10: Isocitrate <=> cis-Aconitate. Reaction R01900 (acnA), as in step 2 of reaction sequence 4.
Step 11: cis-Aconitate <=> Citrate. Reaction R01325 (acnA), as in step 2 of reaction sequence 4.
Step 12: Citrate <=> (3S)-Citryl-CoA. Reaction R01322. No gene is listed for this step.
Step 13: (3S)-Citryl-CoA <=> Oxaloacetate + Acetyl-CoA. Reaction R00354. No gene is listed for this step.

## Reaction sequence 64 (genes listed for only part of it)
Step 1: Uroporphyrinogen III <=> Precorrin 2. 2 S-Adenosyl-L-methionine + Uroporphyrinogen III <=> 2 S-Adenosyl-L-homocysteine + Precorrin 2 (R03194, EC 2.1.1.107). Catalysed by uroporphyrin-III C-methyltransferase: cobA (ETW24_03565), cobA (ETW24_12340), cobA (ETW24_14135).
Step 2: Precorrin 2 <=> Precorrin 3A. S-Adenosyl-L-methionine + Precorrin 2 <=> S-Adenosyl-L-homocysteine + Precorrin 3A + H+ (R03948, EC 2.1.1.130). Catalysed by precorrin-2/cobalt-factor-2 C20-methyltransferase: ETW24_14100.
Step 3: Precorrin 3A <=> Precorrin 3B. Precorrin 3A + Oxygen + NADH + H+ <=> Precorrin 3B + NAD+ + H2O (R05217, EC 1.14.13.83). Catalysed by precorrin-3B synthase: cobG (ETW24_14090).
Step 4: Precorrin 3B <=> Precorrin 4. S-Adenosyl-L-methionine + Precorrin 3B <=> S-Adenosyl-L-homocysteine + Precorrin 4 (R05180, EC 2.1.1.131). Catalysed by precorrin-3B C17-methyltransferase / cobalt-factor III methyltransferase: cobJ (ETW24_14105).
Step 5: Precorrin 4 <=> Precorrin 5. S-Adenosyl-L-methionine + Precorrin 4 <=> S-Adenosyl-L-homocysteine + Precorrin 5 (R05181, EC 2.1.1.133). Catalysed by precorrin-4/cobalt-precorrin-4 C11-methyltransferase: cobM (ETW24_14125).
Step 6: Precorrin 5 <=> Precorrin 6X. Precorrin 6X + Acetate + S-Adenosyl-L-homocysteine <=> Precorrin 5 + S-Adenosyl-L-methionine + H2O (R05219, EC 2.1.1.152). Catalysed by precorrin-6A synthase: ETW24_14140.
Step 7: Precorrin 6X <=> Precorrin 6Y. Precorrin 6Y + NADP+ <=> Precorrin 6X + NADPH + H+ (R05150, EC 1.3.1.54). Catalysed by precorrin-6A/cobalt-precorrin-6A reductase: ETW24_14110.
Step 8: Precorrin 6Y <=> Precorrin 8X. Reaction R05149. No gene is listed for this step.
Step 9: Precorrin 8X <=> Hydrogenobyrinate (R05177, EC 5.4.99.61). Catalysed by precorrin-8X/cobalt-precorrin-8 methylmutase: ETW24_14095.
Step 10: Hydrogenobyrinate <=> Hydrogenobyrinate a,c diamide. Hydrogenobyrinate + 2 L-Glutamine + 2 ATP + 2 H2O <=> Hydrogenobyrinate a,c diamide + 2 Orthophosphate + 2 L-Glutamate + 2 ADP (R05224, EC 6.3.5.9). Catalysed by cobyrinic acid a,c-diamide synthase: ETW24_14130.
Step 11: Hydrogenobyrinate a,c diamide <=> Cob(II)yrinate a,c diamide. Hydrogenobyrinate a,c diamide + Cobalt ion + ATP + H2O <=> Cob(II)yrinate a,c diamide + Orthophosphate + ADP + H+ (R05227, EC 6.6.1.2). Catalysed by cobaltochelatase CobN: cobN (ETW24_14085); cobaltochelatase CobS: cobS (ETW24_13085); cobaltochelatase CobT: cobT (ETW24_13090).

## Reaction sequence 65 (genes listed for only part of it)
Step 1: 5-Phospho-alpha-D-ribose 1-diphosphate <=> 1-(5-Phospho-D-ribosyl)-ATP. 1-(5-Phospho-D-ribosyl)-ATP + Diphosphate <=> ATP + 5-Phospho-alpha-D-ribose 1-diphosphate (R01071, EC 2.4.2.17). Catalysed by ATP phosphoribosyltransferase: ETW24_05365; ATP phosphoribosyltransferase regulatory subunit: ETW24_05360.
Step 2: 1-(5-Phospho-D-ribosyl)-ATP <=> Phosphoribosyl-AMP. 1-(5-Phospho-D-ribosyl)-ATP + H2O <=> Phosphoribosyl-AMP + Diphosphate (R04035, EC 3.6.1.31). Catalysed by phosphoribosyl-ATP pyrophosphohydrolase: ETW24_13370.
Step 3: Phosphoribosyl-AMP <=> 5-(5-Phospho-D-ribosylaminoformimino)-1-(5-phosphoribosyl)-imidazole-4-carboxamide. Phosphoribosyl-AMP + H2O <=> 5-(5-Phospho-D-ribosylaminoformimino)-1-(5-phosphoribosyl)-imidazole-4-carboxamide (R04037, EC 3.5.4.19). Catalysed by phosphoribosyl-AMP cyclohydrolase: hisI (ETW24_08970).
Step 4: 5-(5-Phospho-D-ribosylaminoformimino)-1-(5-phosphoribosyl)-imidazole-4-carboxamide <=> N-(5'-Phospho-D-1'-ribulosylformimino)-5-amino-1-(5''-phospho-D-ribosyl)-4-imidazolecarboxamide (R04640, EC 5.3.1.16). Catalysed by phosphoribosylformimino-5-aminoimidazole carboxamide ribotide isomerase: ETW24_10580, hisA (ETW24_13350).
Step 5: N-(5'-Phospho-D-1'-ribulosylformimino)-5-amino-1-(5''-phospho-D-ribosyl)-4-imidazolecarboxamide <=> D-erythro-1-(Imidazol-4-yl)glycerol 3-phosphate. N-(5'-Phospho-D-1'-ribulosylformimino)-5-amino-1-(5''-phospho-D-ribosyl)-4-imidazolecarboxamide + L-Glutamine <=> D-erythro-1-(Imidazol-4-yl)glycerol 3-phosphate + 1-(5'-Phosphoribosyl)-5-amino-4-imidazolecarboxamide + L-Glutamate (R04558, EC 4.3.2.10). Catalysed by imidazole glycerol-phosphate synthase subunit HisF: hisF (ETW24_13365); imidazole glycerol-phosphate synthase subunit HisH: hisH (ETW24_13325).
Step 6: D-erythro-1-(Imidazol-4-yl)glycerol 3-phosphate <=> 3-(Imidazol-4-yl)-2-oxopropyl phosphate. D-erythro-1-(Imidazol-4-yl)glycerol 3-phosphate <=> 3-(Imidazol-4-yl)-2-oxopropyl phosphate + H2O (R03457, EC 4.2.1.19). Catalysed by imidazoleglycerol-phosphate dehydratase: hisB (ETW24_13320).
Step 7: 3-(Imidazol-4-yl)-2-oxopropyl phosphate <=> L-Histidinol phosphate. L-Histidinol phosphate + 2-Oxoglutarate <=> 3-(Imidazol-4-yl)-2-oxopropyl phosphate + L-Glutamate (R03243, EC 2.6.1.9). Catalysed by histidinol-phosphate aminotransferase: ETW24_05800, ETW24_06605, ETW24_21040.
Step 8: L-Histidinol phosphate <=> L-Histidinol. Reaction R03013. No gene is listed for this step.
Step 9: L-Histidinol <=> L-Histidinal. L-Histidinol + NAD+ <=> L-Histidinal + NADH + H+ (R03012, EC 1.1.1.23). Catalysed by histidinol dehydrogenase: hisD (ETW24_17700).
Step 10: L-Histidinal <=> L-Histidine. L-Histidinal + H2O + NAD+ <=> L-Histidine + NADH + H+ (R01163, EC 1.1.1.23). Catalysed by histidinol dehydrogenase: hisD.

## Reaction sequence 66
Step 1: Glycine <=> L-Serine. Reaction R00945 (ETW24_08135, ETW24_17875), as in step 1 of reaction sequence 30.
Step 2: L-Serine <=> Hydroxypyruvate. L-Serine + Glyoxylate <=> Hydroxypyruvate + Glycine (R00588, EC 2.6.1.45). Catalysed by alanine-glyoxylate transaminase / serine-glyoxylate transaminase / serine-pyruvate transaminase: ETW24_21895.
Step 3: Hydroxypyruvate <=> D-Glycerate. D-Glycerate + NAD+ <=> Hydroxypyruvate + NADH + H+ (R01388, EC 1.1.1.26, 1.1.1.81). Catalysed by glyoxylate reductase: ETW24_05240; glyoxylate/hydroxypyruvate reductase: ETW24_01985, ETW24_14895.
Step 4: D-Glycerate <=> 2-Phospho-D-glycerate. D-Glycerate + ATP <=> 2-Phospho-D-glycerate + ADP (R08572, EC 2.7.1.165). Catalysed by glycerate 2-kinase: ETW24_17915.
Step 5: 2-Phospho-D-glycerate <=> Phosphoenolpyruvate. Reaction R00658 (ETW24_11545), as in step 2 of reaction sequence 11.
Step 6: Phosphoenolpyruvate <=> Oxaloacetate. Reaction R00345 (ETW24_17880), as in step 3 of reaction sequence 63.
Step 7: Oxaloacetate <=> (S)-Malate. Reaction R00342 (mdh), as in step 10 of reaction sequence 4.
Step 8: (S)-Malate <=> L-Malyl-CoA. ATP + (S)-Malate + CoA <=> ADP + Orthophosphate + L-Malyl-CoA (R01256, EC 6.2.1.9). Catalysed by malate-CoA ligase subunit alpha: sucD (ETW24_17890); malate-CoA ligase subunit beta: ETW24_17895.
Step 9: L-Malyl-CoA <=> Glyoxylate. Reaction R00473 (ETW24_03080, ETW24_17910), as in step 10 of reaction sequence 3.
Step 10: Glyoxylate <=> Glycine. Reaction R00588 (ETW24_21895), as in step 2 of reaction sequence 66.

## Reaction sequence 67 (genes listed for only part of it)
Step 1: UDP-N-acetyl-alpha-D-glucosamine <=> UDP-3-O-(3-hydroxytetradecanoyl)-N-acetylglucosamine. (3R)-3-Hydroxytetradecanoyl-[acyl-carrier protein] + UDP-N-acetyl-alpha-D-glucosamine <=> Acyl-carrier protein + UDP-3-O-(3-hydroxytetradecanoyl)-N-acetylglucosamine (R04567, EC 2.3.1.129). Catalysed by UDP-N-acetylglucosamine acyltransferase: ETW24_08925.
Step 2: UDP-3-O-(3-hydroxytetradecanoyl)-N-acetylglucosamine <=> UDP-3-O-(3-hydroxytetradecanoyl)-D-glucosamine. UDP-3-O-(3-hydroxytetradecanoyl)-N-acetylglucosamine + H2O <=> UDP-3-O-(3-hydroxytetradecanoyl)-D-glucosamine + Acetate (R04587, EC 3.5.1.108). Catalysed by UDP-3-O-[3-hydroxymyristoyl] N-acetylglucosamine deacetylase: ETW24_13125.
Step 3: UDP-3-O-(3-hydroxytetradecanoyl)-D-glucosamine <=> UDP-2,3-bis(3-hydroxytetradecanoyl)glucosamine. UDP-3-O-(3-hydroxytetradecanoyl)-D-glucosamine + (3R)-3-Hydroxytetradecanoyl-[acyl-carrier protein] <=> UDP-2,3-bis(3-hydroxytetradecanoyl)glucosamine + Acyl-carrier protein (R04550, EC 2.3.1.191). Catalysed by UDP-3-O-[3-hydroxymyristoyl] glucosamine N-acyltransferase: lpxD (ETW24_09590).
Step 4: UDP-2,3-bis(3-hydroxytetradecanoyl)glucosamine <=> Lipid X. UDP-2,3-bis(3-hydroxytetradecanoyl)glucosamine + H2O <=> UMP + Lipid X (R04549, EC 3.6.1.54). Catalysed by UDP-2,3-diacylglucosamine hydrolase: ETW24_08930.
Step 5: UDP-2,3-bis(3-hydroxytetradecanoyl)glucosamine + Lipid X <=> Lipid A disaccharide. UDP-2,3-bis(3-hydroxytetradecanoyl)glucosamine + Lipid X <=> UDP + Lipid A disaccharide (R04606, EC 2.4.1.182). Catalysed by lipid-A-disaccharide synthase: lpxB (ETW24_08935).
Step 6: Lipid A disaccharide <=> 2,3,2'3'-Tetrakis(3-hydroxytetradecanoyl)-D-glucosaminyl-1,6-beta-D-glucosamine 1,4'-bisphosphate. ATP + Lipid A disaccharide <=> ADP + 2,3,2'3'-Tetrakis(3-hydroxytetradecanoyl)-D-glucosaminyl-1,6-beta-D-glucosamine 1,4'-bisphosphate (R04657, EC 2.7.1.130). Catalysed by tetraacyldisaccharide 4'-kinase: ETW24_18855.
Step 7: 2,3,2'3'-Tetrakis(3-hydroxytetradecanoyl)-D-glucosaminyl-1,6-beta-D-glucosamine 1,4'-bisphosphate <=> 3-Deoxy-D-manno-octulosonyl-lipid IV(A). 2,3,2'3'-Tetrakis(3-hydroxytetradecanoyl)-D-glucosaminyl-1,6-beta-D-glucosamine 1,4'-bisphosphate + CMP-3-deoxy-D-manno-octulosonate <=> 3-Deoxy-D-manno-octulosonyl-lipid IV(A) + CMP (R04658, EC 2.4.99.12). Catalysed by 3-deoxy-D-manno-octulosonic-acid transferase: ETW24_12890, ETW24_18850.
Step 8: 3-Deoxy-D-manno-octulosonyl-lipid IV(A) <=> KDO2-lipid IVA. 3-Deoxy-D-manno-octulosonyl-lipid IV(A) + CMP-3-deoxy-D-manno-octulosonate <=> KDO2-lipid IVA + CMP (R05074, EC 2.4.99.13). Catalysed by 3-deoxy-D-manno-octulosonic-acid transferase: ETW24_12890, ETW24_18850.
Step 9: KDO2-lipid IVA <=> Lauroyl-KDO2-lipid IV(A). Dodecanoyl-[acyl-carrier protein] + KDO2-lipid IVA <=> Lauroyl-KDO2-lipid IV(A) + Acyl-carrier protein (R05146, EC 2.3.1.241). Catalysed by Kdo2-lipid IVA lauroyltransferase/acyltransferase: ETW24_10765.
Step 10: Lauroyl-KDO2-lipid IV(A) <=> KDO2-lipid A. Reaction R05075. No gene is listed for this step.

## Reaction sequence 68 (genes listed for only part of it)
Step 1: GTP <=> 2,5-Diamino-6-(5-phospho-D-ribosylamino)pyrimidin-4(3H)-one. GTP + 4 H2O <=> Formate + 2,5-Diamino-6-(5-phospho-D-ribosylamino)pyrimidin-4(3H)-one + 2 Orthophosphate (R00425, EC 3.5.4.25). Catalysed by GTP cyclohydrolase II: ribA (ETW24_18750); 3,4-dihydroxy 2-butanone 4-phosphate synthase / GTP cyclohydrolase II: ribB (ETW24_13675).
Step 2: 2,5-Diamino-6-(5-phospho-D-ribosylamino)pyrimidin-4(3H)-one <=> 5-Amino-6-(5'-phosphoribosylamino)uracil. 2,5-Diamino-6-(5-phospho-D-ribosylamino)pyrimidin-4(3H)-one + H2O <=> 5-Amino-6-(5'-phosphoribosylamino)uracil + Ammonia (R03459, EC 3.5.4.26). Catalysed by diaminohydroxyphosphoribosylaminopyrimidine deaminase / 5-amino-6-(5-phosphoribosylamino)uracil reductase: ribD (ETW24_13705).
Step 3: 5-Amino-6-(5'-phosphoribosylamino)uracil <=> 5-Amino-6-(5'-phospho-D-ribitylamino)uracil. 5-Amino-6-(5'-phospho-D-ribitylamino)uracil + NADP+ <=> 5-Amino-6-(5'-phosphoribosylamino)uracil + NADPH + H+ (R03458, EC 1.1.1.193). Catalysed by diaminohydroxyphosphoribosylaminopyrimidine deaminase / 5-amino-6-(5-phosphoribosylamino)uracil reductase: ribD.
Step 4: 5-Amino-6-(5'-phospho-D-ribitylamino)uracil <=> 5-Amino-6-(1-D-ribitylamino)uracil. Reaction R07280. No gene is listed for this step.
Step 5: New starting compound: D-Ribulose 5-phosphate <=> L-3,4-Dihydroxybutan-2-one 4-phosphate. D-Ribulose 5-phosphate <=> L-3,4-Dihydroxybutan-2-one 4-phosphate + Formate (R07281, EC 4.1.99.12). Catalysed by 3,4-dihydroxy 2-butanone 4-phosphate synthase / GTP cyclohydrolase II: ribB.
Step 6: 5-Amino-6-(1-D-ribitylamino)uracil + L-3,4-Dihydroxybutan-2-one 4-phosphate <=> 6,7-Dimethyl-8-(D-ribityl)lumazine. 5-Amino-6-(1-D-ribitylamino)uracil + L-3,4-Dihydroxybutan-2-one 4-phosphate <=> 6,7-Dimethyl-8-(D-ribityl)lumazine + 2 H2O + Orthophosphate (R04457, EC 2.5.1.78). Catalysed by 6,7-dimethyl-8-ribityllumazine synthase: ETW24_13670, ETW24_20295.
Step 7: 6,7-Dimethyl-8-(D-ribityl)lumazine <=> Riboflavin. 2 6,7-Dimethyl-8-(D-ribityl)lumazine <=> Riboflavin + 5-Amino-6-(1-D-ribitylamino)uracil (R00066, EC 2.5.1.9). Catalysed by riboflavin synthase: ETW24_13685.
Step 8: Riboflavin <=> FMN. ATP + Riboflavin <=> ADP + FMN (R00549, EC 2.7.1.26). Catalysed by riboflavin kinase / FMN adenylyltransferase: ETW24_05985.
Step 9: FMN <=> FAD. ATP + FMN <=> Diphosphate + FAD (R00161, EC 2.7.7.2). Catalysed by riboflavin kinase / FMN adenylyltransferase: ETW24_05985.

## Reaction sequence 69
Step 1: ADP <=> dADP. dADP + Thioredoxin disulfide + H2O <=> Thioredoxin + ADP (R02017, EC 1.17.4.1). Catalysed by ribonucleoside-diphosphate reductase alpha chain: ETW24_05375, ETW24_10030.
Step 2: dADP <=> dATP. ATP + dADP <=> ADP + dATP (R01137, EC 2.7.4.6). Catalysed by nucleoside-diphosphate kinase: ETW24_11400.
Step 3: New starting compound: GDP <=> dGDP. dGDP + Thioredoxin disulfide + H2O <=> GDP + Thioredoxin (R02019, EC 1.17.4.1). Catalysed by ribonucleoside-diphosphate reductase alpha chain: ETW24_05375, ETW24_10030.
Step 4: dGDP <=> dGTP. ATP + dGDP <=> ADP + dGTP (R01857, EC 2.7.4.6). Catalysed by nucleoside-diphosphate kinase: ETW24_11400.
Step 5: New starting compound: CDP <=> dCDP. dCDP + Thioredoxin disulfide + H2O <=> Thioredoxin + CDP (R02024, EC 1.17.4.1). Catalysed by ribonucleoside-diphosphate reductase alpha chain: ETW24_05375, ETW24_10030.
Step 6: dCDP <=> dCTP. ATP + dCDP <=> ADP + dCTP (R02326, EC 2.7.4.6). Catalysed by nucleoside-diphosphate kinase: ETW24_11400.
Step 7: New starting compound: UDP <=> dUDP. dUDP + Thioredoxin disulfide + H2O <=> Thioredoxin + UDP (R02018, EC 1.17.4.1). Catalysed by ribonucleoside-diphosphate reductase alpha chain: ETW24_05375, ETW24_10030.
Step 8: dUDP <=> dUTP. ATP + dUDP <=> ADP + dUTP (R02331, EC 2.7.4.6). Catalysed by nucleoside-diphosphate kinase: ETW24_11400.

## Reaction sequence 70 (genes listed for only part of it)
Step 1: L-Leucine <=> 4-Methyl-2-oxopentanoate. L-Leucine + 2-Oxoglutarate <=> 4-Methyl-2-oxopentanoate + L-Glutamate (R01090, EC 2.6.1.42). Catalysed by branched-chain amino acid aminotransferase: ETW24_19375, ETW24_19875, ETW24_22630.
Step 2: 4-Methyl-2-oxopentanoate + Enzyme N6-(lipoyl)lysine => [Dihydrolipoyllysine-residue (2-methylpropanoyl)transferase] S-(3-methylbutanoyl)dihydrolipoyllysine. 4-Methyl-2-oxopentanoate + Thiamin diphosphate <=> 3-Methyl-1-hydroxybutyl-ThPP + CO2 (R07601, EC 1.2.4.4). Catalysed by 2-oxoisovalerate dehydrogenase E1 component: ETW24_20360. Then: 3-Methyl-1-hydroxybutyl-ThPP + Enzyme N6-(lipoyl)lysine <=> [Dihydrolipoyllysine-residue (2-methylpropanoyl)transferase] S-(3-methylbutanoyl)dihydrolipoyllysine + Thiamin diphosphate (R07602, EC 1.2.4.4). Catalysed by 2-oxoisovalerate dehydrogenase E1 component: ETW24_20360.
Step 3: [Dihydrolipoyllysine-residue (2-methylpropanoyl)transferase] S-(3-methylbutanoyl)dihydrolipoyllysine <=> 3-Methylbutanoyl-CoA + Enzyme N6-(dihydrolipoyl)lysine. Reaction R04097. No gene is listed for this step.
Step 4: Enzyme N6-(dihydrolipoyl)lysine <=> Enzyme N6-(lipoyl)lysine. Reaction R07618 (lpdA), as in step 6 of reaction sequence 4.
Step 5: From the product of step 3: 3-Methylbutanoyl-CoA <=> 3-Methylcrotonyl-CoA. 3-Methylbutanoyl-CoA + FAD <=> 3-Methylcrotonyl-CoA + FADH2 (R04095, EC 1.3.8.4, 1.3.8.7). Catalysed by acyl-CoA dehydrogenase: ETW24_06950, ETW24_19440; isovaleryl-CoA dehydrogenase: ETW24_12835.
Step 6: 3-Methylcrotonyl-CoA <=> 3-Methylglutaconyl-CoA. ATP + 3-Methylcrotonyl-CoA + HCO3- <=> ADP + Orthophosphate + 3-Methylglutaconyl-CoA (R04138, EC 6.4.1.4). Catalysed by 3-methylcrotonyl-CoA carboxylase alpha subunit: ETW24_12805; 3-methylcrotonyl-CoA carboxylase beta subunit: ETW24_12810.
Step 7: 3-Methylglutaconyl-CoA <=> (S)-3-Hydroxy-3-methylglutaryl-CoA. (S)-3-Hydroxy-3-methylglutaryl-CoA <=> 3-Methylglutaconyl-CoA + H2O (R02085, EC 4.2.1.18). Catalysed by methylglutaconyl-CoA hydratase: ETW24_12795.
Step 8: (S)-3-Hydroxy-3-methylglutaryl-CoA <=> Acetoacetate. (S)-3-Hydroxy-3-methylglutaryl-CoA <=> Acetyl-CoA + Acetoacetate (R01360, EC 4.1.3.4). Catalysed by hydroxymethylglutaryl-CoA lyase: ETW24_12800.

## Reaction sequence 71 (genes listed for only part of it)
Step 1: Phenylacetic acid <=> Phenylacetyl-CoA. ATP + Phenylacetic acid + CoA <=> AMP + Diphosphate + Phenylacetyl-CoA (R02539, EC 6.2.1.30). Catalysed by phenylacetate-CoA ligase: paaF (ETW24_01870).
Step 2: Phenylacetyl-CoA <=> 2-(1,2-Epoxy-1,2-dihydrophenyl)acetyl-CoA. Phenylacetyl-CoA + Oxygen + NADPH + H+ <=> 2-(1,2-Epoxy-1,2-dihydrophenyl)acetyl-CoA + H2O + NADP+ (R09838, EC 1.14.13.149). Catalysed by ring-1,2-phenylacetyl-CoA epoxidase subunit PaaA: ETW24_04340, ETW24_04365; ring-1,2-phenylacetyl-CoA epoxidase subunit PaaB: ETW24_04360; ring-1,2-phenylacetyl-CoA epoxidase subunit PaaC: paaI (ETW24_04355); ring-1,2-phenylacetyl-CoA epoxidase subunit PaaD: paaJ (ETW24_04350); ring-1,2-phenylacetyl-CoA epoxidase subunit PaaE: ETW24_04345.
Step 3: 2-(1,2-Epoxy-1,2-dihydrophenyl)acetyl-CoA <=> 2-Oxepin-2(3H)-ylideneacetyl-CoA (R09837, EC 5.3.3.18). Catalysed by 2-(1,2-epoxy-1,2-dihydrophenyl)acetyl-CoA isomerase: ETW24_01860, ETW24_02545, ETW24_10145.
Step 4: 2-Oxepin-2(3H)-ylideneacetyl-CoA <=> 3-Oxo-5,6-dehydrosuberyl-CoA semialdehyde. 2-Oxepin-2(3H)-ylideneacetyl-CoA + H2O <=> 3-Oxo-5,6-dehydrosuberyl-CoA semialdehyde (R09836, EC 3.3.2.12). Catalysed by oxepin-CoA hydrolase / 3-oxo-5,6-dehydrosuberyl-CoA semialdehyde dehydrogenase: paaZ (ETW24_01855).
Step 5: 3-Oxo-5,6-dehydrosuberyl-CoA semialdehyde <=> 3-Oxo-5,6-dehydrosuberyl-CoA. 3-Oxo-5,6-dehydrosuberyl-CoA semialdehyde + NADP+ + H2O <=> 3-Oxo-5,6-dehydrosuberyl-CoA + NADPH + H+ (R09820, EC 1.2.1.91). Catalysed by oxepin-CoA hydrolase / 3-oxo-5,6-dehydrosuberyl-CoA semialdehyde dehydrogenase: paaZ.
Step 6: 3-Oxo-5,6-dehydrosuberyl-CoA <=> 5-Carboxy-2-pentenoyl-CoA. 3-Oxo-5,6-dehydrosuberyl-CoA + CoA <=> 5-Carboxy-2-pentenoyl-CoA + Acetyl-CoA (R09839, EC 2.3.1.223). Catalysed by 2-(1,2-epoxy-1,2-dihydrophenyl)acetyl-CoA isomerase: ETW24_01860, ETW24_02545, ETW24_10145.
Step 7: 5-Carboxy-2-pentenoyl-CoA <=> (3S)-3-Hydroxyadipyl-CoA. 5-Carboxy-2-pentenoyl-CoA + H2O <=> (3S)-3-Hydroxyadipyl-CoA (R06942, EC 4.2.1.17). Catalysed by 3-hydroxyacyl-CoA dehydrogenase / enoyl-CoA hydratase / 3-hydroxybutyryl-CoA epimerase: ETW24_08220.
Step 8: (3S)-3-Hydroxyadipyl-CoA <=> 3-Oxoadipyl-CoA. (3S)-3-Hydroxyadipyl-CoA + NAD+ <=> 3-Oxoadipyl-CoA + NADH + H+ (R06941, EC 1.1.1.157, 1.1.1.35). Catalysed by 3-hydroxybutyryl-CoA dehydrogenase: ETW24_00865; 3-hydroxyacyl-CoA dehydrogenase / enoyl-CoA hydratase / 3-hydroxybutyryl-CoA epimerase: ETW24_08220.
Step 9: 3-Oxoadipyl-CoA <=> Succinyl-CoA. Reaction R00829. No gene is listed for this step.

## Reaction sequence 72 (genes listed for only part of it)
Step 1: Uroporphyrinogen III <=> Precorrin 2. Reaction R03194 (cobA), as in step 1 of reaction sequence 64.
Step 2: Precorrin 2 <=> Sirohydrochlorin. Reaction R03947. No gene is listed for this step.
Step 3: Sirohydrochlorin <=> Cobalt-sirohydrochlorin. Reaction R05807. No gene is listed for this step.
Step 4: Cobalt-sirohydrochlorin <=> Cobalt-factor III. Cobalt-sirohydrochlorin + S-Adenosyl-L-methionine <=> Cobalt-factor III + S-Adenosyl-L-homocysteine (R05808, EC 2.1.1.151). Catalysed by precorrin-2/cobalt-factor-2 C20-methyltransferase: ETW24_14100.
Step 5: Cobalt-factor III <=> Cobalt-precorrin 4. S-Adenosyl-L-methionine + Cobalt-factor III + Reduced acceptor <=> S-Adenosyl-L-homocysteine + Cobalt-precorrin 4 + Acceptor (R11580, EC 2.1.1.272). Catalysed by precorrin-3B C17-methyltransferase / cobalt-factor III methyltransferase: cobJ.
Step 6: Cobalt-precorrin 4 <=> Cobalt-precorrin 5A. Cobalt-precorrin 4 + S-Adenosyl-L-methionine <=> Cobalt-precorrin 5A + S-Adenosyl-L-homocysteine (R05810, EC 2.1.1.271). Catalysed by precorrin-4/cobalt-precorrin-4 C11-methyltransferase: cobM.
Step 7: Cobalt-precorrin 5A <=> Cobalt-precorrin 5B. Cobalt-precorrin 5A + H2O <=> Cobalt-precorrin 5B + Acetaldehyde (R07772, EC 3.7.1.12). Catalysed by cobalt-precorrin 5A hydrolase: ETW24_14120.
Step 8: Cobalt-precorrin 5B <=> Cobalt-precorrin 6. Reaction R07773. No gene is listed for this step.
Step 9: Cobalt-precorrin 6 <=> Cobalt-dihydro-precorrin 6. Cobalt-precorrin 6 + NADH + H+ <=> Cobalt-dihydro-precorrin 6 + NAD+ (R05812, EC 1.3.1.106). Catalysed by precorrin-6A/cobalt-precorrin-6A reductase: ETW24_14110.
Step 10: Cobalt-dihydro-precorrin 6 <=> Cobalt-precorrin 7. Reaction R07774. No gene is listed for this step.
Step 11: Cobalt-precorrin 7 <=> Cobalt-precorrin 8. Reaction R07775. No gene is listed for this step.
Step 12: Cobalt-precorrin 8 <=> Cobyrinate (R05814, EC 5.4.99.60). Catalysed by precorrin-8X/cobalt-precorrin-8 methylmutase: ETW24_14095.
Step 13: Cobyrinate <=> Cob(II)yrinate a,c diamide. Cobyrinate + 2 L-Glutamine + 2 ATP + 2 H2O <=> Cob(II)yrinate a,c diamide + 2 L-Glutamate + 2 ADP + 2 Orthophosphate (R05815, EC 6.3.5.11). Catalysed by cobyrinic acid a,c-diamide synthase: ETW24_14130.

## Reaction sequence 73 (genes listed for only part of it)
Step 1: L-Aspartate <=> 4-Phospho-L-aspartate. Reaction R00480 (ETW24_06920, ETW24_21490), as in step 1 of reaction sequence 7.
Step 2: 4-Phospho-L-aspartate <=> L-Aspartate 4-semialdehyde. Reaction R02291 (ETW24_18145), as in step 2 of reaction sequence 7.
Step 3: L-Aspartate 4-semialdehyde <=> L-Homoserine. L-Homoserine + NAD+ <=> L-Aspartate 4-semialdehyde + NADH + H+ (R01773, EC 1.1.1.3). Catalysed by homoserine dehydrogenase: ETW24_13845. Alternatively: L-Homoserine + NADP+ <=> L-Aspartate 4-semialdehyde + NADPH + H+ (R01775, EC 1.1.1.3). Catalysed by homoserine dehydrogenase: ETW24_13845.
Step 4: L-Homoserine <=> O-Succinyl-L-homoserine. Succinyl-CoA + L-Homoserine <=> CoA + O-Succinyl-L-homoserine (R01777, EC 2.3.1.46). Catalysed by homoserine O-succinyltransferase/O-acetyltransferase: ETW24_09060.
Step 5: O-Succinyl-L-homoserine <=> L-Cystathionine. Reaction R03260. No gene is listed for this step.
Step 6: From the product of step 3: L-Homoserine <=> O-Phospho-L-homoserine. Reaction R01771. No gene is listed for this step.
Step 7: O-Phospho-L-homoserine <=> L-Cystathionine. Reaction R13363. No gene is listed for this step.
Step 8: L-Cystathionine <=> L-Homocysteine. L-Cystathionine + H2O <=> L-Homocysteine + Ammonia + Pyruvate (R01286, EC 4.4.1.13). Catalysed by cysteine-S-conjugate beta-lyase: ETW24_00665.
Step 9: L-Homocysteine <=> L-Methionine. 5-Methyltetrahydrofolate + L-Homocysteine <=> Tetrahydrofolate + L-Methionine (R00946, EC 2.1.1.13). Catalysed by 5-methyltetrahydrofolate--homocysteine methyltransferase: ETW24_09920, bmt (ETW24_11240).

## Reaction sequence 74
Step 1: L-Glutamine <=> Carbamoyl phosphate. 2 ATP + L-Glutamine + HCO3- + H2O <=> 2 ADP + Orthophosphate + L-Glutamate + Carbamoyl phosphate (R00575, EC 6.3.5.5). Catalysed by carbamoyl-phosphate synthase large subunit: carB (ETW24_06235); carbamoyl-phosphate synthase small subunit: carA (ETW24_14320).
Step 2: Carbamoyl phosphate <=> N-Carbamoyl-L-aspartate. Carbamoyl phosphate + L-Aspartate <=> Orthophosphate + N-Carbamoyl-L-aspartate (R01397, EC 2.1.3.2). Catalysed by aspartate carbamoyltransferase catalytic subunit: ETW24_03795.
Step 3: N-Carbamoyl-L-aspartate <=> (S)-Dihydroorotate. (S)-Dihydroorotate + H2O <=> N-Carbamoyl-L-aspartate (R01993, EC 3.5.2.3). Catalysed by dihydroorotase: ETW24_03780, ETW24_12445.
Step 4: (S)-Dihydroorotate <=> Orotate. (S)-Dihydroorotate + Quinone <=> Orotate + Hydroquinone (R01868, EC 1.3.5.2). Catalysed by dihydroorotate dehydrogenase: ETW24_08285.
Step 5: Orotate + 5-Phospho-alpha-D-ribose 1-diphosphate <=> Orotidine 5'-phosphate. Orotidine 5'-phosphate + Diphosphate <=> Orotate + 5-Phospho-alpha-D-ribose 1-diphosphate (R01870, EC 2.4.2.10). Catalysed by orotate phosphoribosyltransferase: ETW24_12460.
Step 6: Orotidine 5'-phosphate <=> UMP. Orotidine 5'-phosphate <=> UMP + CO2 (R00965, EC 4.1.1.23). Catalysed by orotidine-5'-phosphate decarboxylase: ETW24_00295.

## Reaction sequence 75
Step 1: UDP <=> dUDP. Reaction R02018 (ETW24_05375, ETW24_10030), as in step 7 of reaction sequence 69.
Step 2: dUDP <=> dUTP. Reaction R02331 (ETW24_11400), as in step 8 of reaction sequence 69.
Step 3: dUTP <=> dUMP. dUTP + H2O <=> dUMP + Diphosphate (R02100, EC 3.6.1.23). Catalysed by dUTP diphosphatase: ETW24_01965.
Step 4: dUMP <=> dTMP. dUMP + 5,10-Methylenetetrahydrofolate <=> Dihydrofolate + dTMP (R02101, EC 2.1.1.45). Catalysed by thymidylate synthase: ETW24_07590.
Step 5: dTMP <=> dTDP. ATP + dTMP <=> ADP + dTDP (R02094, EC 2.7.4.9). Catalysed by dTMP kinase: tmk (ETW24_14185).
Step 6: dTDP <=> dTTP. ATP + dTDP <=> ADP + dTTP (R02093, EC 2.7.4.6). Catalysed by nucleoside-diphosphate kinase: ETW24_11400.

## Reaction sequence 76 (genes listed for only part of it)
Step 1: L-Tryptophan <=> L-Formylkynurenine. L-Tryptophan + Oxygen <=> L-Formylkynurenine (R00678, EC 1.13.11.11). Catalysed by tryptophan 2,3-dioxygenase: kynA (ETW24_13000).
Step 2: L-Formylkynurenine <=> L-Kynurenine. L-Formylkynurenine + H2O <=> Formate + L-Kynurenine (R01959, EC 3.5.1.9). Catalysed by arylformamidase: ETW24_16935.
Step 3: L-Kynurenine <=> 3-Hydroxy-L-kynurenine. Reaction R01960. No gene is listed for this step.
Step 4: 3-Hydroxy-L-kynurenine <=> 3-Hydroxyanthranilate. 3-Hydroxy-L-kynurenine + H2O <=> 3-Hydroxyanthranilate + L-Alanine (R02668, EC 3.7.1.3). Catalysed by kynureninase: kynU (ETW24_12995).
Step 5: 3-Hydroxyanthranilate <=> 2-Amino-3-carboxymuconate semialdehyde. Reaction R02665. No gene is listed for this step.
Step 6: 2-Amino-3-carboxymuconate semialdehyde <=> Quinolinate. Quinolinate + H2O <=> 2-Amino-3-carboxymuconate semialdehyde (R04293). Non-enzymatic.
Step 7: Quinolinate <=> Nicotinate D-ribonucleotide. Reaction R03348 (nadC), as in step 3 of reaction sequence 24.
Step 8: Nicotinate D-ribonucleotide <=> Deamino-NAD+. Reaction R03005 (ETW24_02150), as in step 4 of reaction sequence 24.
Step 9: Deamino-NAD+ <=> NAD+. Reaction R00189 (ETW24_02045), as in step 5 of reaction sequence 24.

## Reaction sequence 77
Step 1: L-Tyrosine <=> 3-(4-Hydroxyphenyl)pyruvate. L-Tyrosine + 2-Oxoglutarate <=> 3-(4-Hydroxyphenyl)pyruvate + L-Glutamate (R00734, EC 2.6.1.1, 2.6.1.9). Catalysed by aspartate aminotransferase: ETW24_07545, ETW24_21540, ETW24_22855; aspartate aminotransferase: ETW24_16785; histidinol-phosphate aminotransferase: ETW24_05800, ETW24_06605, ETW24_21040.
Step 2: 3-(4-Hydroxyphenyl)pyruvate <=> Homogentisate. 3-(4-Hydroxyphenyl)pyruvate + Oxygen <=> Homogentisate + CO2 (R02521, EC 1.13.11.27). Catalysed by 4-hydroxyphenylpyruvate dioxygenase: hppD (ETW24_13530).
Step 3: Homogentisate <=> 4-Maleylacetoacetate. Homogentisate + Oxygen <=> 4-Maleylacetoacetate (R02519, EC 1.13.11.5). Catalysed by homogentisate 1,2-dioxygenase: ETW24_00435.
Step 4: 4-Maleylacetoacetate <=> 4-Fumarylacetoacetate (R03181, EC 5.2.1.2). Catalysed by maleylacetoacetate isomerase: maiA (ETW24_00405).
Step 5: 4-Fumarylacetoacetate <=> Acetoacetate + Fumarate. Acetoacetate + Fumarate <=> 4-Fumarylacetoacetate + H2O (R01364, EC 3.7.1.2). Catalysed by fumarylacetoacetase: fahA (ETW24_00430).

## Reaction sequence 78 (genes listed for only part of it)
Step 1: Chorismate <=> 4-Hydroxybenzoate. Reaction R01302. No gene is listed for this step.
Step 2: 4-Hydroxybenzoate + all-trans-Polyprenyl diphosphate <=> 4-Hydroxy-3-polyprenylbenzoate. all-trans-Polyprenyl diphosphate + 4-Hydroxybenzoate <=> 4-Hydroxy-3-polyprenylbenzoate + Diphosphate (R05000, EC 2.5.1.39). Catalysed by 4-hydroxybenzoate polyprenyltransferase: ETW24_03720.
Step 3: 4-Hydroxy-3-polyprenylbenzoate <=> 2-Polyprenylphenol. Reaction R04985. No gene is listed for this step.
Step 4: 2-Polyprenylphenol <=> 2-Polyprenyl-6-hydroxyphenol. Reaction R08768. No gene is listed for this step.
Step 5: 2-Polyprenyl-6-hydroxyphenol <=> 2-Polyprenyl-6-methoxyphenol. 2-Polyprenyl-6-hydroxyphenol + S-Adenosyl-L-methionine <=> 2-Polyprenyl-6-methoxyphenol + S-Adenosyl-L-homocysteine (R08769, EC 2.1.1.222). Catalysed by 2-polyprenyl-6-hydroxyphenyl methylase / 3-demethylubiquinone-9 3-methyltransferase: ubiG (ETW24_19735).
Step 6: 2-Polyprenyl-6-methoxyphenol <=> 2-Methoxy-6-all-trans-polyprenyl-1,4-benzoquinol. 2-Polyprenyl-6-methoxyphenol + Oxygen <=> 2-Methoxy-6-all-trans-polyprenyl-1,4-benzoquinol + H2O (R12658, EC 1.14.13.-). Catalysed by 2-octaprenyl-6-methoxyphenol hydroxylase: ETW24_14345, ETW24_18715.
Step 7: 2-Methoxy-6-all-trans-polyprenyl-1,4-benzoquinol <=> 5-Methoxy-2-methyl-3-(all-trans-polyprenyl)benzene-1,4-diol. S-Adenosyl-L-methionine + 2-Methoxy-6-all-trans-polyprenyl-1,4-benzoquinol <=> S-Adenosyl-L-homocysteine + 5-Methoxy-2-methyl-3-(all-trans-polyprenyl)benzene-1,4-diol (R09737, EC 2.1.1.201). Catalysed by demethylmenaquinone methyltransferase / 2-methoxy-6-polyprenyl-1,4-benzoquinol methylase: ubiE (ETW24_20665).
Step 8: 5-Methoxy-2-methyl-3-(all-trans-polyprenyl)benzene-1,4-diol <=> 3-Demethylubiquinol. Reaction R12067. No gene is listed for this step.
Step 9: 3-Demethylubiquinol <=> Ubiquinol. S-Adenosyl-L-methionine + 3-Demethylubiquinol <=> S-Adenosyl-L-homocysteine + Ubiquinol (R12657, EC 2.1.1.64). Catalysed by 2-polyprenyl-6-hydroxyphenyl methylase / 3-demethylubiquinone-9 3-methyltransferase: ubiG.

## Reaction sequence 79 (genes listed for only part of it)
Step 1: D-Erythrose 4-phosphate <=> 4-Phospho-D-erythronate. Reaction R01825. No gene is listed for this step.
Step 2: 4-Phospho-D-erythronate <=> 2-Oxo-3-hydroxy-4-phosphobutanoate. Reaction R04210. No gene is listed for this step.
Step 3: 2-Oxo-3-hydroxy-4-phosphobutanoate <=> O-Phospho-4-hydroxy-L-threonine. O-Phospho-4-hydroxy-L-threonine + 2-Oxoglutarate <=> 2-Oxo-3-hydroxy-4-phosphobutanoate + L-Glutamate (R05085, EC 2.6.1.52). Catalysed by phosphoserine aminotransferase: ETW24_20615.

This pathway is Metabolic pathways - Leisingera sp. NJS204.
KEGG pathway lej01100
